Amino acids and related molecules in Eubacterium eligens ATCC 27750
Subsystem of EMBL GEMs Eubacterium eligens ATCC 27750, a genome-scale metabolic model of Eubacterium eligens ATCC 27750. It holds 5 reactions and 4 genes.
The model file names no subsystems; reactions are grouped by the subsystem or pathway that their identifiers have in BiGG, VMH, KEGG or MetaCyc, so a group may be only a fragment of its pathway.

reaction | equation | compartment | EC | gene rule | PMID
DHAD3: Dihydroxy acid dehydratase  2 3 dihydroxy 3 methylpentanoate | (R)-2,3-Dihydroxy-3-methylpentanoate -> H2O + R 2 Oxo 3 methylpentanoate | cytosol | - | ilvD [WP_012740480_1] | -
ILEDHr: Isoleucine dehydrogenase | H2O + L-Isoleucine + NAD+ <-> H+ + NADH + Ammonium + R 2 Oxo 3 methylpentanoate | cytosol | 1.4.1.20, 1.4.1.9 | - | -
IG3PS_1: Imidazole glycerol 3 phosphate synthase | L-Glutamine + 5-[(5-phospho-1-deoxyribulos-1-ylamino)methylideneamino]-1-(5-phosphoribosyl)imidazole-4-carboxamide -> 5-Amino-1-(5-Phospho-D-ribosyl)imidazole-4-carboxamide + D-erythro-1-(Imidazol-4-yl)glycerol 3-phosphate + L-Glutamate + 2 H+ | cytosol | 2.4.2.-, 4.1.3.-, 4.3.2. | hisF [WP_012739125_1] | -
IGPDH_1: Imidazoleglycerol phosphate dehydratase | D-erythro-1-(Imidazol-4-yl)glycerol 3-phosphate + H+ -> H2O + 3-(Imidazol-4-yl)-2-oxopropyl phosphate | cytosol | 4.2.1.19 | hisB [WP_012739257_1] | -
HSTPTr: Histidinol phosphate transaminase | L-Glutamate + 3-(Imidazol-4-yl)-2-oxopropyl phosphate -> 2-Oxoglutarate + H+ + L-Histidinol phosphate | cytosol | 2.6.1.9 | EUBELI_RS04790 [WP_012739229_1] | -

Genes: ilvD, EUBELI_RS04790, hisF, hisB